One subsystem of 1655.52 (emmamglass/PATHGENN), a genome-scale metabolic model of Actinomyces naeslundii: 7 reactions and 15 genes.
The model file names no subsystems; reactions are grouped by the subsystem or pathway that their identifiers have in BiGG, VMH, KEGG or MetaCyc, so a group may be only a fragment of its pathway.
The model names genes by KEGG entries, such as orn:DV701_17895. These are probably homologs, not this organism's own genes.

reaction | equation | compartment | EC | gene rule | PMID
Phosphatidylglycerol:Membrane-Derived-Oligosaccharide-D-Glucose Glycerophosphotransferase | Diglucosyl-diacylglycerol + Phosphatidylglycerol <-> Glycerophosphoglycoglycerolipid + 1,2-Diacyl-sn-glycerol | cytosol | 2.7.8.20 | orn:DV701_17895 | -
ATP:1,2-diacylglycerol 3-phosphotransferase | 1,2-Diacyl-sn-glycerol + ATP <-> 1,2-diacyl-sn-glycerol 3-phosphate + ADP + H+ | cytosol | 2.7.1.107 | ane:AN27039_0928 or aos:AXE84_04645 or aos:AXE84_03835 or ane:AN27039_2665 | -
UDPglucose:1,2-diacylglycerol 3-D-glucosyltransferase | UDP-glucose + 1,2-Diacyl-sn-glycerol <-> Glcbeta1->3acyl2Gro + UDP | cytosol | 2.4.1.157, 2.4.1.336 | aos:AXE84_09720 or ane:AN27039_2321 or satk:SA2016_1001 | -
Digalactosyl-diacylglycerol galactohydrolase | 2,3-Di-O-acyl-1-O-(6-O-alpha-D-galactosyl-beta-D-galactosyl)-D- glycerol + H2O <-> MGDG + alpha-D-Galactose | cytosol | 3.2.1.22 | ane:AN27039_1034 | -
Monoacylglycerol Acylhydrolase | Glyceride + H2O <-> Carboxylic acid + H+ + Glycerol | cytosol | 3.1.1.23, 3.1.1.79 | sok:D0B54_21455 or nsl:BOX37_08140 | -
ATP:glycerol 3-phosphotransferase | ATP + Glycerol <-> ADP + H+ + Glycerol-3-phosphate | cytosol | 2.7.1.30 | ane:AN27039_0389 | -
Sn-Glycerol-3-Phosphate Phosphohydrolase | Glycerol-3-phosphate + H2O -> Glycerol + Phosphate | cytosol | 3.1.3.21 | ane:AN27039_2385 or jte:ASJ30_01335 or avu:BK816_05510 | -

Genes: ane:AN27039_0928, aos:AXE84_04645, aos:AXE84_03835, ane:AN27039_2665, ane:AN27039_2385, jte:ASJ30_01335, avu:BK816_05510, orn:DV701_17895, ane:AN27039_1034, ane:AN27039_0389, sok:D0B54_21455, nsl:BOX37_08140, aos:AXE84_09720, ane:AN27039_2321, satk:SA2016_1001

Subsystem: Glycerolipid metabolism